Path2Models BMID000000141113: Styrene degradation
Organism: Tetragenococcus halophilus (strain DSM 20338 / JCM 20259 / NCIMB 9735 / NBRC 12172)
2 reactions and 4 genes.
The model assigns no subsystems; reactions are grouped by the KEGG pathway of their KEGG reaction, so a group may be only a fragment of its pathway. Arrows are two-way because the pipeline did not curate directions.

1. 2-phenylacetamide amidohydrolase, EC 3.5.1.4
   H(+) + H2O + 2-phenylacetamide <-> H(+) + NH4(+) + phenylacetate  (intracellular)
   Genes: TEH_12530

2. R05551, EC 3.5.1.4, 3.5.1.49
   H2O + acrylamide <-> acrylate + NH4(+)  (intracellular)
   Genes: TEH_12530 or MetaCyc_GJV6_409_MONOMER or MetaCyc_GJV6_415_MONOMER or MetaCyc_GJV6_1267_MONOMER

Genes: TEH_12530, MetaCyc_GJV6_409_MONOMER, MetaCyc_GJV6_415_MONOMER, MetaCyc_GJV6_1267_MONOMER